Cardiolipin Biosynthesis CL(18:1(9Z)/18:3(6Z,9Z,12Z)/20:3(8Z,11Z,14Z)/20:4(8Z,11Z,14Z,17Z)) (SMP0084940, PW085958)

Organism: Caenorhabditis elegans
Category: Metabolic

Summary
Cardiolipin (CL) is an important component of the inner mitochondrial membrane where it constitutes about 20% of the total lipid composition. It is essential for the optimal function of numerous enzymes that are involved in mitochondrial energy metabolism (Wikipedia). Cardiolipin biosynthesis occurs mainly in the mitochondria, but there also exists an alternative synthesis route for CDP-diacylglycerol that takes place in the endoplasmic reticulum. This second route may supplement this pathway. All membrane-localized enzymes are coloured dark green in the image. First, dihydroxyacetone phosphate (or glycerone phosphate) from glycolysis is used by the cytosolic enzyme glycerol-3-phosphate dehydrogenase [NAD(+)] to synthesize sn-glycerol 3-phosphate. Second, the mitochondrial outer membrane enzyme glycerol-3-phosphate acyltransferase esterifies an acyl-group to the sn-1 position of sn-glycerol 3-phosphate to form 1-acyl-sn-glycerol 3-phosphate (lysophosphatidic acid or LPA). Third, the enzyme 1-acyl-sn-glycerol-3-phosphate acyltransferase converts LPA into phosphatidic acid (PA or 1,2-diacyl-sn-glycerol 3-phosphate) by esterifying an acyl-group to the sn-2 position of the glycerol backbone. PA is then transferred to the inner mitochondrial membrane to continue cardiolipin synthesis. Fourth, magnesium-dependent phosphatidate cytidylyltransferase catalyzes the conversion of PA into CDP-diacylglycerol. Fifth, CDP-diacylglycerol--glycerol-3-phosphate 3-phosphatidyltransferase synthesizes phosphatidylglycerophosphate (PGP). Sixth, phosphatidylglycerophosphatase and protein-tyrosine phosphatase dephosphorylates PGP to form phosphatidylglycerol (PG). Last, cardiolipin synthase catalyzes the synthesis of cardiolipin by transferring a phosphatidyl group from a second CDP-diacylglycerol to PG.

Proteins
Probable glycerol-3-phosphate dehydrogenase 2 (gpdh-2, P34517); Probable cardiolipin synthase (CMP-forming) (crls-1, O01916); Uncharacterized protein (F13D11.3, Q19388); CDP-diacylglycerol--glycerol-3-phosphate 3-phosphatidyltransferase (pgs-1, Q9BL79); Phosphatidate cytidylyltransferase (cdgs-1, P53439); Putative 1-acyl-sn-glycerol-3-phosphate acyltransferase acl-1 (acl-1, Q93841); Probable glycerol-3-phosphate acyltransferase, mitochondrial (acl-6, Q22949)

Metabolites
CDP-DG(18:1(9Z)/18:3(6Z,9Z,12Z)); CDP-DG(20:3(8Z,11Z,14Z)/20:4(8Z,11Z,14Z,17Z)); CL(18:1(9Z)/18:3(6Z,9Z,12Z)/20:3(8Z,11Z,14Z)/20:4(8Z,11Z,14Z,17Z)); Coenzyme A; Cytidine monophosphate; Cytidine triphosphate; Dihydroxyacetone phosphate; Glycerol 3-phosphate; Hydrogen Ion; LPA(18:1(9Z)/0:0); NAD; NADH; Oleoyl-CoA; PA(18:1(9Z)/18:3(6Z,9Z,12Z)); PG(18:1(9Z)/18:3(6Z,9Z,12Z)); PGP(18:1(9Z)/18:3(6Z,9Z,12Z)); Phosphate; Pyrophosphate; Water; gamma-Linolenoyl-CoA

Reactions and transport
1. NADH + Dihydroxyacetone phosphate + Hydrogen Ion => NAD + Glycerol 3-phosphate; catalysed by Glycerol-3-phosphate dehydrogenase [NAD(+)], cytoplasmic (gpdh-2)
2. Oleoyl-CoA + Glycerol 3-phosphate => Coenzyme A + LPA(18:1(9Z)/0:0); catalysed by Probable glycerol-3-phosphate acyltransferase, mitochondrial (acl-6)
3. LPA(18:1(9Z)/0:0) + gamma-Linolenoyl-CoA => Coenzyme A + PA(18:1(9Z)/18:3(6Z,9Z,12Z)); catalysed by Putative 1-acyl-sn-glycerol-3-phosphate acyltransferase acl-1 (acl-1)
4. Transport: PA(18:1(9Z)/18:3(6Z,9Z,12Z)) [Mitochondrial Outer Membrane] => PA(18:1(9Z)/18:3(6Z,9Z,12Z)) [Mitochondrial Inner Membrane]
5. Cytidine triphosphate + PA(18:1(9Z)/18:3(6Z,9Z,12Z)) => CDP-DG(18:1(9Z)/18:3(6Z,9Z,12Z)) + Pyrophosphate; catalysed by Phosphatidate cytidylyltransferase (cdgs-1); EC 2.7.7.41
6. CDP-DG(18:1(9Z)/18:3(6Z,9Z,12Z)) + Glycerol 3-phosphate => Cytidine monophosphate + PGP(18:1(9Z)/18:3(6Z,9Z,12Z)); catalysed by CDP-diacylglycerol--glycerol-3-phosphate 3-phosphatidyltransferase (pgs-1); EC 2.7.8.5
7. Water + PGP(18:1(9Z)/18:3(6Z,9Z,12Z)) => PG(18:1(9Z)/18:3(6Z,9Z,12Z)) + Phosphate; catalysed by Uncharacterized protein (F13D11.3)
8. CDP-DG(20:3(8Z,11Z,14Z)/20:4(8Z,11Z,14Z,17Z)) + PG(18:1(9Z)/18:3(6Z,9Z,12Z)) => Cytidine monophosphate + CL(18:1(9Z)/18:3(6Z,9Z,12Z)/20:3(8Z,11Z,14Z)/20:4(8Z,11Z,14Z,17Z)); catalysed by Probable cardiolipin synthase (CMP-forming) (crls-1)

Linked pathways
Glycolysis via Dihydroxyacetone phosphate